One subsystem of AGORA2 Yersinia pseudotuberculosis PB1, a genome-scale metabolic model of Yersinia pseudotuberculosis PB1, version 2.01: 13 reactions and 17 genes.

1. Alanine glyoxylate aminotransferase (irreversible), EC 2.6.1.44
   L-alanine + glyoxylate => Glycine + Pyruvate  (cytosol)
   Genes: BZ16_RS01655 and BZ16_RS01655

2. Alanine Racemase, EC 5.1.1.1
   L-alanine <=> D-alanine  (cytosol)
   Genes: 502801.6.418.peg

3. D-alanine--D-alanine ligase (EC 6.3.2.4)
   2 D-alanine + ATP => ADP + D-Alanyl-D-alanine + H+ + phosphate  (cytosol)

4. D-Amino acid dehydrogenase, EC 1.4.99.1
   D-alanine + FAD + H2O => FADH2 + Ammonium + Pyruvate  (cytosol)
   Genes: EL213_RS09925 [WP_002211686.1] or BZ16_RS07765

5. N-Acetyl-L-Aspartate Amidohydrolase, EC 3.5.1.15
   N-acetyl-L-aspartate(2-) + H2O => Acetate + L-aspartate  (cytosol)
   Genes: BZ16_RS07825

6. Argininosuccinate Synthase, EC 6.3.4.5
   L-aspartate + ATP + L-citrulline => AMP + N(omega)-(L-Arginino)succinate + H+ + Diphosphate  (cytosol)
   Genes: 502801.6.1827_23.peg

7. Argininosuccinate Lyase, EC 4.3.2.1
   N(omega)-(L-Arginino)succinate <=> L-arginine + Fumarate  (cytosol)
   Genes: 502801.6.129_26.peg or 502801.6.2727_25.peg

8. Asparagine Synthase (Glutamine-Hydrolysing), EC 6.3.5.4
   L-aspartate + ATP + L-glutamine + H2O => AMP + L-asparagine + L-glutamate + H+ + Diphosphate  (cytosol)
   Genes: 502801.6.1266_11.peg

9. L-Asparagine:hydroxylamine gamma-aspartyltransferase
   L-asparagine + H+ + Hydroxylamine <=> L-Aspartylhydroxamate + Ammonium  (cytosol)
   Genes: WP_002210721.1

10. L-Asparagine Amidohydrolase / Cyanoamino Acid Metabolism / Nitrogen Metabolism Ec:3.5.1.1 Ec:3.5.1.38
   L-asparagine + H2O => L-aspartate + Ammonium  (cytosol)
   Genes: 502801.6.1637_15.peg or 502801.6.2324_16.peg

11. asparagine synthetase, EC 6.3.1.1
   L-aspartate + ATP + Ammonium => AMP + L-asparagine + H+ + Diphosphate  (cytosol)
   Genes: 502801.6.4508.peg

12. L-aspartase, EC 4.3.1.1
   L-aspartate => Fumarate + Ammonium  (cytosol)
   Genes: BZ16_RS20310 or aspA [WP_002230464.1]

13. Aspartate Transaminase, EC 2.6.1.1
   2-Oxoglutarate + L-aspartate <=> L-glutamate + Oxaloacetate  (cytosol)
   Genes: 502801.6.1665.peg or 502801.6.3920.peg

Genes: BZ16_RS01655, 502801.6.418.peg, 502801.6.129_26.peg, 502801.6.2727_25.peg, 502801.6.1827_23.peg, 502801.6.1266_11.peg, 502801.6.4508.peg, BZ16_RS20310, aspA, 502801.6.1665.peg, 502801.6.3920.peg, EL213_RS09925, BZ16_RS07765, WP_002210721.1, BZ16_RS07825, 502801.6.1637_15.peg, 502801.6.2324_16.peg

Subsystem: Alanine and aspartate metabolism